Folate Metabolism in an organism or community that the file does not name
Subsystem of iLB1025 (pwendering/respiration_modelling), a genome-scale metabolic model of an organism or community that the file does not name. It holds 9 reactions and 9 genes.
The model file names no subsystems; reactions are grouped by the subsystem or pathway that their identifiers have in BiGG, VMH, KEGG or MetaCyc, so a group may be only a fragment of its pathway.

reaction | equation | compartment | EC | gene rule | PMID
Formate--tetrahydrofolate ligase | ATP + Formate + 5,6,7,8-Tetrahydrofolate -> 10-Formyltetrahydrofolate + ADP + Phosphate | cytoplasm | - | 305076 | -
Methenyltetrahydrofolate cyclohydrolase | 10-Formyltetrahydrofolate + H+ <-> H2O + 5,10-Methenyltetrahydrofolate | cytoplasm | 1.5.1.15, 3.5.4.9 | 304081 | -
Folate reductase | Folate + H+ + NADPH -> 7,8-Dihydrofolate + NADP+ | cytoplasm | - | 310971 or 300412 | -
methylenetetrahydrofolate dehydrogenase (NADP) | 5,10-Methylenetetrahydrofolate + NADP+ -> 5,10-Methenyltetrahydrofolate + NADPH | cytoplasm | 1.5.1.5 | 304081 | -
2-amino-4-hydroxy-6-hydroxymethyldihydropteridine diphosphokinase | 2-Amino-4-hydroxy-6-hydroxymethyl-7,8-dihydropteridine + ATP -> 2-Amino-7,8-dihydro-4-hydroxy-6-(diphosphooxymethyl)pteridine + AMP + H+ | cytoplasm | - | 311925 | -
5-formethyltetrahydrofolate cyclo-ligase | 5-Formyltetrahydrofolate + ATP -> ADP + 5,10-Methenyltetrahydrofolate + Phosphate | cytoplasm | 6.3.3.2 | 301277 | -
Methylenetetrahydrofolate dehydrogenase (NAD) | 5,10-Methylenetetrahydrofolate + NAD+ -> 5,10-Methenyltetrahydrofolate + NADH | cytoplasm | 1.5.1.15 | 300922 | -
Methylenetetrahydrofolate dehydrogenase (NAD) | 5,10-Methylenetetrahydrofolate + NAD+ -> 5,10-Methenyltetrahydrofolate + NADH | mitochondrion | 1.5.1.15 | 300215 | -
5,10-Methenyltetrahydrofolate aminomethyltransferase | H2O + 5,10-Methenyltetrahydrofolate -> 5-Formyltetrahydrofolate + H+ | mitochondrion | 2.1.2.10 | 306182 | -